Starch and sucrose metabolism in Paenibacillus sp. (strain JDR-2)
Subsystem of Path2Models BMID000000142012, a genome-scale metabolic model of Paenibacillus sp. (strain JDR-2). It holds 26 reactions and 55 genes.
The model assigns no subsystems; reactions are grouped by the KEGG pathway of their KEGG reaction, so a group may be only a fragment of its pathway. Arrows are two-way because the pipeline did not curate directions.

1. alpha-D-Glucose 6-phosphate ketol-isomerase (MNXR35757_i), EC 5.3.1.9
   beta-D-fructofuranose 6-phosphate(2-) <-> alpha-D-glucose 6-phosphate(2-)  (intracellular)
   Genes: Pjdr2_1257 or MetaCyc_GH5H_1337_MONOMER

2. alpha-D-Glucose 1-phosphate 1,6-phosphomutase (MNXR34277_i), EC 5.4.2.10, 5.4.2.2, 5.4.2.5, 5.4.2.6, 5.4.2.8
   alpha-D-glucose 6-phosphate(2-) <-> alpha-D-glucose 1-phosphate(2-)  (intracellular)
   Genes: Pjdr2_5787 or MetaCyc_GH5H_5271_MONOMER

3. UTP:alpha-D-glucose-1-phosphate uridylyltransferase (MNXR37123_i), EC 2.7.7.9
   H(+) + diphosphate(3-) + UDP-D-glucose(2-) <-> H(+) + UTP (3-) + alpha-D-glucose 1-phosphate(2-)  (intracellular)
   Genes: Pjdr2_0364 or Pjdr2_0787 or Pjdr2_1220 or MetaCyc_GH5H_404_MONOMER or MetaCyc_GH5H_441_MONOMER or MetaCyc_GH5H_828_MONOMER or MetaCyc_GH5H_1300_MONOMER

4. CTP:alpha-D-glucose-1-phosphate cytidylyltransferase (MNXR33817_i), EC 2.7.7.33
   H(+) + diphosphate(3-) + CDP-D-glucose(2-) <-> H(+) + CTP(3-) + alpha-D-glucose 1-phosphate(2-)  (intracellular)
   Genes: Pjdr2_3842 or MetaCyc_GH5H_3932_MONOMER

5. ATP:alpha-D-glucose-1-phosphate adenylyltransferase (MNXR33815_i), EC 2.7.7.27
   H(+) + ATP + alpha-D-glucose 1-phosphate(2-) <-> diphosphate(3-) + ADP-D-glucose  (intracellular)
   Genes: Pjdr2_2259 or Pjdr2_2260 or MetaCyc_GH5H_2345_MONOMER or MetaCyc_GH5H_2346_MONOMER

6. ADP-glucose:1,4-alpha-D-glucan 4-alpha-D-glucosyltransferase (MNXR59368_i), EC 2.4.1.21
   linear maltodextrin + ADP <-> ADP-D-glucose + linear maltodextrin  (intracellular)
   Genes: Pjdr2_1044 or Pjdr2_2261

7. 1,4-alpha-D-Glucan:1,4-alpha-D-glucan 6-alpha-D-(1,4-alpha-D-glucano)-transferase (MNXR59322_i), EC 2.4.1.18
   linear maltodextrin <-> starch  (intracellular)
   Genes: Pjdr2_1043 or Pjdr2_2258

8. 1,4-alpha-D-Glucan:orthophosphate alpha-D-glucosyltransferase (MNXR59323_i), EC 2.4.1.1
   linear maltodextrin + alpha-D-glucose 1-phosphate(2-) <-> starch + phosphate  (intracellular)
   Genes: Pjdr2_1149

9. 3-phospho-D-glyceroyl-phosphate:alpha-D-glucose-1-phosphate 6-phosphotransferase (MNXR33785_i), EC 2.7.1.106
   H(+) + 3-phospho-D-glycerate + alpha-D-glucose 1,6-bisphosphate(4-) <-> 3-phosphonato-D-glyceroyl phosphate(4-) + alpha-D-glucose 1-phosphate(2-)  (intracellular)
   Genes: MetaCyc_GH5H_5910_MONOMER

10. ATP:alpha-D-glucose 6-phosphotransferase (MNXR14890_i), EC 2.7.1.1, 2.7.1.2
   H(+) + alpha-D-glucose 6-phosphate(2-) + ADP <-> ATP + alpha-D-glucose  (intracellular)
   Genes: Pjdr2_0170

11. sucrose alpha-glucohydrolase (MNXR11052_i), EC 3.2.1.20, 3.2.1.21, 3.2.1.22, 3.2.1.26, 3.2.1.48
   sucrose + H2O <-> beta-D-fructofuranose + alpha-D-glucose  (intracellular)
   Genes: Pjdr2_1338

12. D-Glucoside glucohydrolase (MNXR59493_i), EC 3.2.1.21
   H2O + D-glucoside <-> a primary alcohol + alpha-D-glucose  (intracellular)
   Genes: Pjdr2_0228 or Pjdr2_0317 or Pjdr2_0838 or Pjdr2_0846 or Pjdr2_1175 or Pjdr2_1931 or Pjdr2_2000 or Pjdr2_2837 or Pjdr2_3629 or Pjdr2_3630

13. beta-D-glucuronoside glucuronosohydrolase (MNXR59258_i), EC 3.2.1.31
   acceptor beta-D-glucuronoside + H2O <-> D-glucopyranuronate + a primary alcohol  (intracellular)
   Genes: Pjdr2_0475 or Pjdr2_2995

14. alpha-D-Glucose 6-phosphate phosphohydrolase (MNXR14892_i), EC 3.1.3.9
   H2O + alpha-D-glucose 6-phosphate(2-) <-> phosphate + alpha-D-glucose  (intracellular)
   Genes: Pjdr2_0170

15. ATP:D-fructose 6-phosphotransferase (MNXR35952_i), EC 2.7.1.1, 2.7.1.4
   H(+) + ADP + beta-D-fructofuranose 6-phosphate(2-) <-> beta-D-fructofuranose + ATP  (intracellular)
   Genes: Pjdr2_1191 or Pjdr2_5211 or MetaCyc_GH5H_5314_MONOMER

16. Sucrose 6-phosphate fructohydrolase (MNXR57585_i), EC 3.2.1.26, 3.2.1.-
   H2O + Sucrose 6-phosphate <-> beta-D-fructofuranose + alpha-D-glucose 6-phosphate(2-)  (intracellular)
   Genes: Pjdr2_1338

17. UDP-glucose:NAD+ 6-oxidoreductase (MNXR24865_i), EC 1.1.1.22
   H2O + UDP-D-glucose(2-) + 2 NAD(+) <-> 3 H(+) + 2 NADH(2-) + UDP-alpha-D-glucuronate(3-)  (intracellular)
   Genes: Pjdr2_0365 or Pjdr2_0414 or Pjdr2_5490 or MetaCyc_GH5H_405_MONOMER or MetaCyc_GH5H_454_MONOMER or MetaCyc_GH5H_5551_MONOMER or MetaCyc_GH5H_5593_MONOMER

18. UDP-glucuronate 4-epimerase (MNXR5459_i), EC 5.1.3.6
   UDP-alpha-D-galacturonate <-> UDP-alpha-D-glucuronate(3-)  (intracellular)
   Genes: Pjdr2_0360

19. R02780 (MNXR15148_i), EC 2.7.1.69
   2 H(+) + alpha,alpha-trehalose 6-phosphate(2-) + Protein histidine <-> alpha,alpha-trehalose + Protein N(pi)-phospho-L-histidine  (intracellular)
   Genes: Pjdr2_2010

20. Protein-N(pai)-phosphohistidine:sugar N(pai)-phosphotransferase (MNXR15560_i), EC 2.7.1.69
   2 H(+) + maltose 6'-phosphate(2-) + Protein histidine <-> maltose + Protein N(pi)-phospho-L-histidine  (intracellular)
   Genes: Pjdr2_2010

21. beta-D-Glucose 1-phosphate 1,6-phosphomutase (MNXR6562_i), EC 5.4.2.6
   beta-D-glucose 1-phosphate(2-) <-> beta-D-glucose 6-phosphate(2-)  (intracellular)

22. 1,4-beta-D-Glucan glucohydrolase (MNXR35780_i), EC 3.2.1.21
   H2O + Cellulose <-> beta-D-glucose + Cellulose  (intracellular)
   Genes: Pjdr2_0228 or Pjdr2_0317 or Pjdr2_0838 or Pjdr2_0846 or Pjdr2_1175 or Pjdr2_1931 or Pjdr2_2000 or Pjdr2_2837 or Pjdr2_3629 or Pjdr2_3630

23. cellobiose glucohydrolase (MNXR14507_i), EC 3.2.1.21
   H2O + cellobiose <-> 2 beta-D-glucose  (intracellular)
   Genes: Pjdr2_0228 or Pjdr2_0317 or Pjdr2_0838 or Pjdr2_0846 or Pjdr2_1175 or Pjdr2_1931 or Pjdr2_2000 or Pjdr2_2837 or Pjdr2_3629 or Pjdr2_3630

24. 1,4-(1,3;1,4)-beta-D-Glucan 4-glucanohydrolase (MNXR35779_i), EC 3.2.1.4, 3.2.1.91
   H2O + Cellulose <-> cellobiose + Cellulose  (intracellular)
   Genes: Pjdr2_1509

25. D-xylose xylohydrolase (MNXR14817_i), EC 3.2.1.37
   H2O + 1,4-beta-D-Xylan <-> D-xylose + 1,4-beta-D-Xylan  (intracellular)
   Genes: Pjdr2_0750 or Pjdr2_0890 or Pjdr2_1325 or Pjdr2_3670

26. 2,6-beta-D-Fructan fructanohydrolase (MNXR36197_i), EC 3.2.1.65
   H2O + Levan <-> Levan  (intracellular)
   Genes: Pjdr2_5216